Path2Models BMID000000141320: One carbon pool by folate
Organism: Syntrophobotulus glycolicus (strain DSM 8271 / FlGlyR)
28 reactions and 24 genes.
The model assigns no subsystems; reactions are grouped by the KEGG pathway of their KEGG reaction, so a group may be only a fragment of its pathway. Arrows are two-way because the pipeline did not curate directions.

1. 5,10-methylenetetrahydrofolate,NADPH:dUMP C-methyltransferase, EC 2.1.1.148
   H(+) + (6R)-5,10-methylenetetrahydrofolate + dUMP + NADPH <=> dTMP + NADP(+) + (6S)-5,6,7,8-tetrahydrofolate  (intracellular)
   Genes: Sgly_0494 or MetaCyc_GHJ4_520_MONOMER

2. 5,10-Methylenetetrahydrofolate:dUMP C-methyltransferase, EC 2.1.1.45
   (6R)-5,10-methylenetetrahydrofolate + dUMP <=> dTMP + dihydrofolate(2-)  (intracellular)
   Genes: MetaCyc_GHJ4_327_MONOMER

3. 5,6,7,8-tetrahydrofolate:NAD+ oxidoreductase, EC 1.5.1.3
   H(+) + NADH(2-) + dihydrofolate(2-) <=> (6S)-5,6,7,8-tetrahydrofolate + NAD(+)  (intracellular)
   Genes: Sgly_0305

4. dihydrofolate:NAD+ oxidoreductase, EC 1.5.1.3
   H(+) + NADH(2-) + folate <=> dihydrofolate(2-) + NAD(+)  (intracellular)
   Genes: Sgly_0305

5. 5,6,7,8-tetrahydrofolate:NADP+ oxidoreductase, EC 1.5.1.3
   H(+) + dihydrofolate(2-) + NADPH <=> NADP(+) + (6S)-5,6,7,8-tetrahydrofolate  (intracellular)
   Genes: Sgly_0305 or MetaCyc_GHJ4_327_MONOMER

6. dihydrofolate:NADP+ oxidoreductase, EC 1.5.1.3
   H(+) + NADPH + folate <=> dihydrofolate(2-) + NADP(+)  (intracellular)
   Genes: Sgly_0305

7. 5-methyltetrahydrofolate:NADP+ oxidoreductase, EC 1.5.1.20, 1.7.99.5
   H(+) + (6R)-5,10-methylenetetrahydrofolate + NADPH <=> 5-methyltetrahydrofolate(2-) + NADP(+)  (intracellular)
   Genes: Sgly_2346

8. 5-Methyltetrahydrofolate:L-homocysteine S-methyltransferase, EC 2.1.1.13, 2.1.1.14
   L-methionine zwitterion + (6S)-5,6,7,8-tetrahydrofolate <=> homocysteine zwitterion + 5-methyltetrahydrofolate(2-)  (intracellular)
   Genes: Sgly_2813 or Sgly_2860 or MetaCyc_GHJ4_2598_MONOMER or MetaCyc_GHJ4_2876_MONOMER

9. 5-methyltetrahydrofolate:NAD+ oxidoreductase, EC 1.5.1.20
   H(+) + NADH(2-) + (6R)-5,10-methylenetetrahydrofolate <=> 5-methyltetrahydrofolate(2-) + NAD(+)  (intracellular)
   Genes: Sgly_2346 or MetaCyc_GHJ4_2401_MONOMER

10. 5-methyltetrahydrofolate:ferredoxin oxidoreductase, EC 1.5.7.1
   2 H(+) + 2 reduced ferredoxin + (6R)-5,10-methylenetetrahydrofolate <=> 2 oxidized ferredoxin + 5-methyltetrahydrofolate(2-)  (intracellular)
   Genes: Sgly_2346 or MetaCyc_GHJ4_2401_MONOMER

11. Trimethylsulfonium:tetrahydrofolate N-methyltransferase, EC 2.1.1.19
   H(+) + 5-methyltetrahydrofolate(2-) + dimethyl sulfide <=> trimethylsulfonium + (6S)-5,6,7,8-tetrahydrofolate  (intracellular)

12. 10-Formyltetrahydrofolate:5'-phosphoribosylglycinamide formyltransferase, EC 2.1.2.2
   H(+) + N(2)-formyl-N(1)-(5-phospho-D-ribosyl)glycinamide(2-) + (6S)-5,6,7,8-tetrahydrofolate <=> 10-formyltetrahydrofolate(2-) + N(1)-(5-phospho-D-ribosyl)glycinamide(1-)  (intracellular)
   Genes: Sgly_2355 or Sgly_0215 or Sgly_2354 or MetaCyc_GHJ4_2410_MONOMER

13. 10-Formyltetrahydrofolate:5'-phosphoribosyl-5-amino-4-imidazolecarboxamide formyltransferase, EC 2.1.2.3
   10-formyltetrahydrofolate(2-) + 5-amino-1-(5-phospho-D-ribosyl)imidazole-4-carboxamide(2-) <=> 5-formamido-1-(5-phospho-D-ribosyl)imidazole-4-carboxamide(2-) + (6S)-5,6,7,8-tetrahydrofolate  (intracellular)
   Genes: Sgly_2354 or Sgly_0215 or Sgly_2355 or MetaCyc_GHJ4_2409_MONOMER

14. 5,10-Methylenetetrahydrofolate:glycine hydroxymethyltransferase, EC 2.1.2.1
   (6R)-5,10-methylenetetrahydrofolate + H2O + glycine <=> L-serine + (6S)-5,6,7,8-tetrahydrofolate  (intracellular)
   Genes: Sgly_3283 or MetaCyc_GHJ4_3348_MONOMER

15. R04326, EC 2.1.2.2
   H2O + N(1)-(5-phospho-D-ribosyl)glycinamide(1-) + (6R)-5,10-methenyltetrahydrofolate <=> 2 H(+) + N(2)-formyl-N(1)-(5-phospho-D-ribosyl)glycinamide(2-) + (6S)-5,6,7,8-tetrahydrofolate  (intracellular)
   Genes: Sgly_2355

16. 10-Formyltetrahydrofolate:L-methionyl-tRNA N-formyltransferase, EC 2.1.2.9
   (6S)-5,6,7,8-tetrahydrofolate + N-formylmethionyl-tRNA(fMet) <=> 10-formyltetrahydrofolate(2-) + Met-tRNA(Met)  (intracellular)
   Genes: Sgly_2342

17. 5,10-Methenyltetrahydrofolate 5-hydrolase (decyclizing), EC 3.5.4.9, 6.3.4.3
   H2O + (6R)-5,10-methenyltetrahydrofolate <=> H(+) + 10-formyltetrahydrofolate(2-)  (intracellular)
   Genes: Sgly_1892 or MetaCyc_GHJ4_1922_MONOMER

18. Formate:tetrahydrofolate ligase (ADP-forming), EC 3.5.4.9, 6.3.4.3
   ATP + formate + (6S)-5,6,7,8-tetrahydrofolate <=> 10-formyltetrahydrofolate(2-) + ADP + phosphate  (intracellular)
   Genes: Sgly_0215 or Sgly_2354 or Sgly_2355 or MetaCyc_GHJ4_221_MONOMER

19. 10-Formyltetrahydrofolate amidohydrolase, EC 3.5.1.10
   H2O + 10-formyltetrahydrofolate(2-) <=> H(+) + formate + (6S)-5,6,7,8-tetrahydrofolate  (intracellular)
   Genes: MetaCyc_GHJ4_2410_MONOMER

20. 5,6,7,8-tetrahydrofolate:NAD+ oxidoreductase, EC 1.5.1.3
   2 H(+) + 2 NADH(2-) + folate <=> (6S)-5,6,7,8-tetrahydrofolate + 2 NAD(+)  (intracellular)
   Genes: Sgly_0305

21. 5,10-methylenetetrahydrofolate:NAD+ oxidoreductase, EC 1.5.1.15, 1.5.1.5
   (6R)-5,10-methylenetetrahydrofolate + NAD(+) <=> NADH(2-) + (6R)-5,10-methenyltetrahydrofolate  (intracellular)
   Genes: Sgly_1892 or MetaCyc_GHJ4_1922_MONOMER

22. 5,10-methylenetetrahydrofolate:NADP+ oxidoreductase, EC 1.5.1.5
   (6R)-5,10-methylenetetrahydrofolate + NADP(+) <=> (6R)-5,10-methenyltetrahydrofolate + NADPH  (intracellular)
   Genes: Sgly_1892 or MetaCyc_GHJ4_1922_MONOMER

23. 5-Formyltetrahydrofolate cyclo-ligase (ADP-forming), EC 6.3.3.2
   H(+) + ATP + 5-Formyltetrahydrofolate <=> H(+) + (6R)-5,10-methenyltetrahydrofolate + ADP + phosphate  (intracellular)
   Genes: Sgly_2688

24. 5-Formiminotetrahydrofolate ammonia-lyase (cyclizing), EC 4.3.1.4
   2 H(+) + 5-formimidoyltetrahydrofolate(2-) <=> NH4(+) + (6R)-5,10-methenyltetrahydrofolate  (intracellular)
   Genes: MetaCyc_GHJ4_1921_MONOMER

25. S-aminomethyldihydrolipoylprotein:(6S)-tetrahydrofolate aminomethyltransferase (ammonia-forming), EC 2.1.2.10
   NH4(+) + dihydrolipoylprotein + (6R)-5,10-methylenetetrahydrofolate <=> (6S)-5,6,7,8-tetrahydrofolate + S(8)-aminomethyldihydrolipoylprotein  (intracellular)
   Genes: Sgly_3283

26. 5,6,7,8-tetrahydrofolate:NADP+ oxidoreductase, EC 1.5.1.3
   2 H(+) + 2 NADPH + folate <=> 2 NADP(+) + (6S)-5,6,7,8-tetrahydrofolate  (intracellular)
   Genes: Sgly_0305

27. 5,10-Methylenetetrahydrofolate:D-alanine 2-hydroxymethyltransferase, EC 2.1.2.7
   D-alanine zwitterion + (6R)-5,10-methylenetetrahydrofolate + H2O <=> 2-methylserine zwitterion + (6S)-5,6,7,8-tetrahydrofolate  (intracellular)
   Genes: Sgly_3283

28. 5-Formiminotetrahydrofolate:glycine N-formiminotransferase, EC 2.1.2.4
   glycine + 5-formimidoyltetrahydrofolate(2-) <=> N-formimidoylglycine zwitterion + (6S)-5,6,7,8-tetrahydrofolate  (intracellular)
   Genes: MetaCyc_GHJ4_3084_MONOMER